Clostridium ljungdahlii DSM 13528 (ThierryMondeel/FOSBE_2016): Cysteine Metabolism
Organism: Clostridium ljungdahlii DSM 13528
5 reactions and 5 genes.
The model file names no subsystems; reactions are grouped by the subsystem or pathway that their identifiers have in BiGG, VMH, KEGG or MetaCyc, so a group may be only a fragment of its pathway.

reaction | equation | compartment | EC | gene rule | PMID
CYSSADS: L-cysteine sulfinic acid desulfurase | 2 H+ + 3-Sulfino-L-alanine → Sulfur dioxide + L-Alanine | cytosol | 4.1.1.12, 4.4.1.1 | CLJU_RS16400 | -
SADT2: Sulfate adenyltransferase | H2O + ATP + Sulfate + GTP → GDP + Adenosine 5'-phosphosulfate + Diphosphate + Phosphate | cytosol | 2.7.7.4 | - | -
SERAT: Serine O-acetyltransferase | L-Serine + Acetyl-CoA ⇌ O-Acetyl-L-serine + CoA | cytosol | 2.3.1.30 | CLJU_RS19350 | -
CYSS: Cysteine synthase | O-Acetyl-L-serine + Hydrogen sulfide → L-Cysteine + Acetate + H+ | cytosol | 2.5.1.47, 2.5.1.65 | CLJU_RS11990 or CLJU_RS19355 | -
CYSDS: Cysteine Desulfhydrase | L-Cysteine + H2O → Pyruvate + Hydrogen sulfide + Ammonium | cytosol | 4.4.1.1, 4.4.1.28, 4.4.1.8 | CLJU_RS11995 | -